AGORA2 Campylobacter coli LMG 23336: Glutamate metabolism
Organism: Campylobacter coli LMG 23336
10 reactions and 12 genes.

reaction | equation | compartment | EC | gene rule | PMID
D-Glutamate hydro-lyase (cyclizing) | D-Glutamate <=> 5-Oxo-D-proline + Water | cytosol | - | CCO76_RS01625 | -
glutamate racemase | D-Glutamate <=> L-glutamate | cytosol | 5.1.1.3 | 887303.3.752.peg | -
L-Alanine Transaminase | 2-Oxoglutarate + L-alanine <=> L-glutamate + Pyruvate | cytosol | 2.6.1.2 | - | -
ATP:L-glutamate 1-phosphotransferase | ATP + L-glutamate + proton <=> ADP + L-Glutamyl 1-phosphate | cytosol | - | WP_002779153.1 or CCO76_RS07410 | -
Glutamine Synthetase | ATP + L-glutamate + Ammonium => ADP + L-glutamine + proton + hydrogenphosphate | cytosol | 6.3.1.2 | 887303.3.1524_18.peg | -
L-Glutamate:NADP+ oxidoreductase (transaminating) | 2 L-glutamate + Nicotinamide adenine dinucleotide phosphate <=> 2-Oxoglutarate + L-glutamine + proton + Nicotinamide adenine dinucleotide phosphate - reduced | cytosol | 1.4.1.13 | CCO76_RS08150 and CCO76_RS08155 | -
glutamate synthase (NADH2) | 2-Oxoglutarate + L-glutamine + proton + Nicotinamide adenine dinucleotide - reduced => 2 L-glutamate + Nicotinamide adenine dinucleotide | cytosol | 1.4.1.13 | 887303.3.73_1.peg or 887303.3.74_2.peg | -
Glutamate Decarboxylase | L-glutamate + proton => 4-Aminobutanoate + Carbon dioxide | cytosol | 4.1.1.15 | CCO76_RS00700 or speA [WP_002776646.1] | -
1-pyrroline-5-carboxylate dehydrogenase | 1-Pyrroline-5-carboxylate + 2 Water + Nicotinamide adenine dinucleotide => L-glutamate + proton + Nicotinamide adenine dinucleotide - reduced | cytosol | 1.5.1.12 | CCO76_RS06535 | -
1-pyrroline-5-carboxylate dehydrogenase | L-Glutamate 5-semialdehyde + Water + Nicotinamide adenine dinucleotide => L-glutamate + 2 proton + Nicotinamide adenine dinucleotide - reduced | cytosol | 1.5.1.12 | CCO76_RS06535 | -

Genes: WP_002779153.1, CCO76_RS07410, 887303.3.1524_18.peg, CCO76_RS00700, speA, CCO76_RS01625, CCO76_RS08150, CCO76_RS08155, 887303.3.752.peg, 887303.3.73_1.peg, 887303.3.74_2.peg, CCO76_RS06535